Lactobacillus paracasei strain DmW_181 (Tjmoutinho/Lactobacillus): Fructose and mannose metabolism
Organism: Lacticaseibacillus paracasei
7 reactions and 12 genes.
The model file names no subsystems; reactions are grouped by the subsystem or pathway that their identifiers have in BiGG, VMH, KEGG or MetaCyc, so a group may be only a fragment of its pathway.

- NAD + Sorbitol 6-phosphate ⇌ NADH + H+ + D-fructose-6-phosphate in the cytosol. D-sorbitol-6-phosphate:NAD 2-oxidoreductase (EC 1.1.1.140), encoded by 1597__SBML_DOTpSBML_DOT__peg_._2345 or 1597__SBML_DOTpSBML_DOT__peg_._2345.
- ATP + L-Fucose ⇌ ADP + H+ + L-Fucose 1-phosphate in the cytosol. ATP:6-deoxy-L-galactose 1-phosphotransferase (EC 2.7.1.52), encoded by 1597__SBML_DOTpSBML_DOT__peg_._978.
- ATP + D-Fructose ⇌ ADP + H+ + D-fructose-1-phosphate in the cytosol. ATP:D-fructose 1-phosphotransferase (EC 2.7.1.3), encoded by 1597__SBML_DOTpSBML_DOT__peg_._3464.
- ATP + D-fructose-1-phosphate ⇌ ADP + H+ + D-fructose-1,6-bisphosphate in the cytosol. ATP:D-fructose-1-phosphate 6-phosphotransferase (EC 2.7.1.56), encoded by ((1597__SBML_DOTpSBML_DOT__peg_._2346 or 1597__SBML_DOTpSBML_DOT__peg_._2502 or 1597__SBML_DOTpSBML_DOT__peg_._2829) and 1597__SBML_DOTpSBML_DOT__peg_._978) or 1597__SBML_DOTpSBML_DOT__peg_._2490.
- D-fructose-1-phosphate ⇌ Glycerone-phosphate + D-Glyceraldehyde in the cytosol. D-Fructose 1-phosphate D-glyceraldehyde-3-phosphate-lyase (EC 4.1.2.13), encoded by 1597__SBML_DOTpSBML_DOT__peg_._2142 or 1597__SBML_DOTpSBML_DOT__peg_._2608 or 1597__SBML_DOTpSBML_DOT__peg_._455.
- L-Rhamnulose 1-phosphate ⇌ Glycerone-phosphate + L-Lactaldehyde in the cytosol. L-Rhamnulose-1-phosphate lactaldehyde-lyase (EC 4.1.2.19), encoded by 1597__SBML_DOTpSBML_DOT__peg_._2151.
- D-mannose-6-phosphate ⇌ D-Mannose1-phosphate in the cytosol. D-Mannose 6-phosphate 1,6-phosphomutase (EC 5.4.2.8), encoded by 1597__SBML_DOTpSBML_DOT__peg_._2755.